Pathway: Folate biosynthesis - Streptococcus gallolyticus subsp. gallolyticus ATCC 43143
KEGG pathway sgt00790
Organism: Streptococcus gallolyticus subsp. gallolyticus ATCC 43143 (Prokaryotes > Bacteria > Bacilli > Streptococcus)
Genes are placed on KEGG's reference pathway by orthology. The organism may not use every step.
Class: Metabolism > Metabolism of cofactors and vitamins

## PreQ1 biosynthesis, GTP => 7-Aminomethyl-7-deazaguanine (module M00988, complete in this genome)
1) GTP => Formamidopyrimidine nucleoside triphosphate. GTP + H2O <=> Formamidopyrimidine nucleoside triphosphate (R00428, EC 3.5.4.16). Catalysed by GTP cyclohydrolase IA: folE (SGGB_1226).
2) Formamidopyrimidine nucleoside triphosphate => 2,5-Diaminopyrimidine nucleoside triphosphate. Formamidopyrimidine nucleoside triphosphate + H2O <=> 2,5-Diaminopyrimidine nucleoside triphosphate + Formate (R05046, EC 3.5.4.16). Catalysed by GTP cyclohydrolase IA: folE.
3) 2,5-Diaminopyrimidine nucleoside triphosphate <=> 2,5-Diamino-6-(5'-triphosphoryl-3',4'-trihydroxy-2'-oxopentyl)-amino-4-oxopyrimidine (R05048, EC 3.5.4.16). Catalysed by GTP cyclohydrolase IA: folE.
4) 2,5-Diamino-6-(5'-triphosphoryl-3',4'-trihydroxy-2'-oxopentyl)-amino-4-oxopyrimidine => 7,8-Dihydroneopterin 3'-triphosphate. 7,8-Dihydroneopterin 3'-triphosphate + H2O <=> 2,5-Diamino-6-(5'-triphosphoryl-3',4'-trihydroxy-2'-oxopentyl)-amino-4-oxopyrimidine (R04639, EC 3.5.4.16). Catalysed by GTP cyclohydrolase IA: folE.
5) 7,8-Dihydroneopterin 3'-triphosphate => 6-Carboxy-5,6,7,8-tetrahydropterin. 7,8-Dihydroneopterin 3'-triphosphate + H2O <=> 6-Carboxy-5,6,7,8-tetrahydropterin + Acetaldehyde + Triphosphate (R09959, EC 4.1.2.50). Catalysed by 6-pyruvoyltetrahydropterin/6-carboxytetrahydropterin synthase: queD (SGGB_1291).
6) 6-Carboxy-5,6,7,8-tetrahydropterin => 7-Carboxy-7-carbaguanine. 6-Carboxy-5,6,7,8-tetrahydropterin <=> 7-Carboxy-7-carbaguanine + Ammonia (R10002, EC 4.3.99.3). Catalysed by 7-carboxy-7-deazaguanine synthase: queE (SGGB_1290).
7) 7-Carboxy-7-carbaguanine => 7-Cyano-7-carbaguanine. 2 ATP + Ammonia + 7-Carboxy-7-carbaguanine <=> 2 AMP + 2 Diphosphate + 7-Cyano-7-carbaguanine (R09978, EC 6.3.4.20). Catalysed by 7-cyano-7-deazaguanine synthase: queC (SGGB_1292).
8) 7-Cyano-7-carbaguanine => 7-Aminomethyl-7-carbaguanine. 7-Aminomethyl-7-carbaguanine + 2 NADP+ <=> 7-Cyano-7-carbaguanine + 2 NADPH + 2 H+ (R07605, EC 1.7.1.13). Catalysed by 7-cyano-7-deazaguanine reductase: queF (SGGB_1289).

## Tetrahydrofolate biosynthesis, GTP => THF (module M00126, partly present)
1) GTP => Formamidopyrimidine nucleoside triphosphate. Reaction R00428 (folE), as in step 1 of module M00988.
2) Formamidopyrimidine nucleoside triphosphate => 2,5-Diaminopyrimidine nucleoside triphosphate. Reaction R05046 (folE), as in step 2 of module M00988.
3) 2,5-Diaminopyrimidine nucleoside triphosphate => 2,5-Diamino-6-(5'-triphosphoryl-3',4'-trihydroxy-2'-oxopentyl)-amino-4-oxopyrimidine. Reaction R05048 (folE), as in step 3 of module M00988.
4) 2,5-Diamino-6-(5'-triphosphoryl-3',4'-trihydroxy-2'-oxopentyl)-amino-4-oxopyrimidine => 7,8-Dihydroneopterin 3'-triphosphate. Reaction R04639 (folE), as in step 4 of module M00988.
5) 7,8-Dihydroneopterin 3'-triphosphate => Dihydroneopterin phosphate. Reaction R04638. No gene is listed for this step.
6) Dihydroneopterin phosphate => 7,8-Dihydroneopterin. Reaction R04621. No gene is listed for this step.
7) 7,8-Dihydroneopterin => 6-(Hydroxymethyl)-7,8-dihydropterin. 7,8-Dihydroneopterin <=> Glycolaldehyde + 6-(Hydroxymethyl)-7,8-dihydropterin (R03504, EC 4.1.2.25). Catalysed by 7,8-dihydroneopterin aldolase/epimerase/oxygenase: folB (SGGB_1224).
8) 6-(Hydroxymethyl)-7,8-dihydropterin => 6-Hydroxymethyl-7,8-dihydropterin diphosphate. ATP + 6-(Hydroxymethyl)-7,8-dihydropterin <=> AMP + 6-Hydroxymethyl-7,8-dihydropterin diphosphate (R03503, EC 2.7.6.3). Catalysed by 2-amino-4-hydroxy-6-hydroxymethyldihydropteridine diphosphokinase: folK (SGGB_1223).
9) From the product of step 7: 6-(Hydroxymethyl)-7,8-dihydropterin => Dihydropteroate. 6-(Hydroxymethyl)-7,8-dihydropterin + 4-Aminobenzoate <=> Dihydropteroate + H2O (R03066, EC 2.5.1.15). Catalysed by dihydropteroate synthase: folP (SGGB_1225).
10) From the product of step 8: 6-Hydroxymethyl-7,8-dihydropterin diphosphate => Dihydropteroate. 6-Hydroxymethyl-7,8-dihydropterin diphosphate + 4-Aminobenzoate <=> Diphosphate + Dihydropteroate (R03067, EC 2.5.1.15). Catalysed by dihydropteroate synthase: folP.
11) Dihydropteroate => Dihydrofolate. ATP + Dihydropteroate + L-Glutamate <=> ADP + Orthophosphate + Dihydrofolate (R02237, EC 6.3.2.12, 6.3.2.17). Catalysed by dihydrofolate synthase / folylpolyglutamate synthase: folC (SGGB_1227), fpgs (SGGB_1344).
12) Dihydrofolate <=> Tetrahydrofolate. Tetrahydrofolate + NAD+ <=> Dihydrofolate + NADH + H+ (R00936, EC 1.5.1.3). Catalysed by dihydrofolate reductase: folA (SGGB_1251). Alternatively: Tetrahydrofolate + NADP+ <=> Dihydrofolate + NADPH + H+ (R00939, EC 1.5.1.3). Catalysed by dihydrofolate reductase: folA.

## Further reactions
- GTP => 2,5-Diamino-6-(5-phospho-D-ribosylamino)pyrimidin-4(3H)-one. GTP + 4 H2O <=> Formate + 2,5-Diamino-6-(5-phospho-D-ribosylamino)pyrimidin-4(3H)-one + 2 Orthophosphate (R00425, EC 3.5.4.25). Catalysed by 3,4-dihydroxy 2-butanone 4-phosphate synthase / GTP cyclohydrolase II: ribA (SGGB_0675).
- 7,8-Dihydroneopterin 3'-triphosphate => 6-Pyruvoyltetrahydropterin. 7,8-Dihydroneopterin 3'-triphosphate <=> 6-Pyruvoyltetrahydropterin + Triphosphate (R04286, EC 4.2.3.12). Catalysed by 6-pyruvoyltetrahydropterin/6-carboxytetrahydropterin synthase: queD.
- 7,8-Dihydroneopterin => 7,8-Dihydroxanthopterin. 7,8-Dihydroneopterin + Oxygen <=> 7,8-Dihydroxanthopterin + Formate + Glycolaldehyde (R11037, EC 1.13.11.81). Catalysed by 7,8-dihydroneopterin aldolase/epimerase/oxygenase: folB.
- 7,8-Dihydroneopterin <=> 7,8-Dihydromonapterin (R11073, EC 5.1.99.8). Catalysed by 7,8-dihydroneopterin aldolase/epimerase/oxygenase: folB.
- Dihydrofolate <=> Folate. Dihydrofolate + NAD+ <=> Folate + NADH + H+ (R02235, EC 1.5.1.3). Catalysed by dihydrofolate reductase: folA.
- Folate => Tetrahydrofolate. Tetrahydrofolate + 2 NAD+ <=> Folate + 2 NADH + 2 H+ (R00937, EC 1.5.1.3). Catalysed by dihydrofolate reductase: folA.
- Tetrahydrofolate <=> THF-L-glutamate. ATP + Tetrahydrofolate + L-Glutamate <=> ADP + Orthophosphate + THF-L-glutamate (R00942, EC 6.3.2.17). Catalysed by dihydrofolate synthase / folylpolyglutamate synthase: folC, fpgs.
- Folate => Tetrahydrofolate. Tetrahydrofolate + 2 NADP+ <=> Folate + 2 NADPH + 2 H+ (R00940, EC 1.5.1.3). Catalysed by dihydrofolate reductase: folA.
- Dihydrofolate <=> Folate. Dihydrofolate + NADP+ <=> Folate + NADPH + H+ (R02236, EC 1.5.1.3). Catalysed by dihydrofolate reductase: folA.
- 7,8-Dihydrobiopterin => Tetrahydrobiopterin. Tetrahydrobiopterin + NADP+ <=> 7,8-Dihydrobiopterin + NADPH + H+ (R11765, EC 1.5.1.3). Catalysed by dihydrofolate reductase: folA.
- Chorismate => 4-Amino-4-deoxychorismate. Chorismate + L-Glutamine <=> 4-Amino-4-deoxychorismate + L-Glutamate (R01716, EC 2.6.1.85). Catalysed by para-aminobenzoate synthetase / 4-amino-4-deoxychorismate lyase: pabB (SGGB_1232).
- 4-Amino-4-deoxychorismate => 4-Aminobenzoate. 4-Amino-4-deoxychorismate <=> 4-Aminobenzoate + Pyruvate (R05553, EC 4.1.3.38). Catalysed by para-aminobenzoate synthetase / 4-amino-4-deoxychorismate lyase: pabB.
- THF-polyglutamate <=> THF-polyglutamate. ATP + THF-polyglutamate(n) + L-Glutamate <=> ADP + Orthophosphate + THF-polyglutamate(n+1) (R04241, EC 6.3.2.17). Catalysed by dihydrofolate synthase / folylpolyglutamate synthase: folC, fpgs.

## Modules complete in this genome
- PreQ1 biosynthesis, GTP => 7-Aminomethyl-7-deazaguanine (M00988)
